1962403.0 (lanl/friendlyNets): genome-scale metabolic model of Novosphingobium sp. PC22D
File 1962403.0.xml in the GitHub repository lanl/friendlyNets.

The model has 1210 reactions, 1155 metabolites and 943 genes. Metabolites by compartment: cytosol 1085, extracellular space 70.
The model file names no subsystems; reactions are grouped by the subsystem or pathway that their identifiers have in BiGG, VMH, KEGG or MetaCyc, so a group may be only a fragment of its pathway.

Subsystems (reactions, genes):
- Reactions with no subsystem: 309, 275
- Transport: 85, 100
- Exchange and demand reactions: 73, 0
- Purine metabolism: 55, 40
- Pyrimidine metabolism: 38, 30
- Fatty acid biosynthesis: 32, 31
- Arginine and proline metabolism: 29, 50
- Porphyrin and chlorophyll metabolism: 28, 23
- Valine, leucine and isoleucine degradation: 25, 44
- Glycine, serine and threonine metabolism: 22, 30
- Fatty acid elongation: 19, 29
- Phenylalanine, tyrosine and tryptophan biosynthesis: 19, 17
- Lipopolysaccharide biosynthesis: 18, 2
- Glycolysis / Gluconeogenesis: 17, 42
- Alanine, aspartate and glutamate metabolism: 16, 32
- Cysteine and methionine metabolism: 15, 22
- Folate biosynthesis: 14, 14
- Nicotinate and nicotinamide metabolism: 14, 18
- Ubiquinone and other terpenoid-quinone biosynthesis: 14, 14
- Citrate cycle (TCA cycle): 13, 13
- Pantothenate and CoA biosynthesis: 13, 10
- Lysine biosynthesis: 13, 14
- Histidine metabolism: 12, 22
- Valine, leucine and isoleucine biosynthesis: 12, 16
- Fatty Acid Degradation: 12, 45
- Amino sugar and nucleotide sugar metabolism: 12, 10
- Terpenoid backbone biosynthesis: 11, 5
- Glyoxylate and dicarboxylate metabolism: 11, 15
- Riboflavin metabolism: 10, 6
- Phenylalanine metabolism: 10, 26
- Pentose phosphate pathway: 10, 11
- Pyruvate metabolism: 10, 15
- Thiamine metabolism: 9, 6
- Benzoate degradation: 8, 13
- One carbon pool by folate: 8, 7
- biotin biosynthesis I: 8, 13
- Glutathione metabolism: 7, 14
- Peptidoglycan biosynthesis: 7, 5
- Fructose and mannose metabolism: 7, 7
- Streptomycin biosynthesis: 7, 14
- Methane metabolism: 7, 5
- Starch and sucrose metabolism: 7, 5
- superpathway of chorismate metabolism: 7, 3
- Vitamin B6 metabolism: 6, 6
- Biotin metabolism: 6, 4
- Glycerophospholipid metabolism: 5, 6
- Nitrogen metabolism: 5, 9
- molybdenum cofactor biosynthesis: 5, 4
- Carotenoid biosynthesis: 4, 2
- beta-Alanine metabolism: 4, 12
- Sulfur metabolism: 4, 5
- Pentose and glucuronate interconversions: 3, 4
- Taurine and hypotaurine metabolism: 3, 8
- Carbon fixation in photosynthetic organisms: 3, 2
- Propanoate metabolism: 3, 11
- D-Glutamine and D-glutamate metabolism: 3, 4
- Synthesis and degradation of ketone bodies: 3, 4
- Glycerolipid metabolism: 3, 17
- 6-hydroxymethyl-dihydropterin diphosphate biosynthesis II (Methanocaldococcus): 3, 0
- ubiquinol-8 biosynthesis (eukaryotic): 3, 0
- glycine biosynthesis II: 3, 0
- Tyrosine metabolism: 2, 6
- Inositol phosphate metabolism: 2, 2
- Aminobenzoate degradation: 2, 5
- Carbon fixation pathways in prokaryotes: 2, 6
- Galactose metabolism: 2, 2
- ATP biosynthesis: 2, 12
- adenosylcobalamin biosynthesis II (aerobic): 2, 3
- Butanoate metabolism: 2, 16
- D-Alanine metabolism: 2, 4
- aerobic respiration I (cytochrome c): 2, 14
- long-chain fatty acid activation: 2, 15
- Tryptophan metabolism: 2, 1
- bis(guanylyl molybdenum cofactor) biosynthesis: 2, 1
- Lipid A-core biosynthesis (E. coli K-12): 2, 0
- UDP-N-acetylmuramoyl-pentapeptide biosynthesis III (meso-diaminopimelate containing): 2, 0
- Biosynthesis of siderophore group nonribosomal peptides: 1, 1
- (aminomethyl)phosphonate degradation: 1, 1
- sporopollenin precursors biosynthesis: 1, 1
- Cyanoamino acid metabolism: 1, 2
- L-lysine biosynthesis I: 1, 2
- superoxide radicals degradation: 1, 2
- rubber biosynthesis: 1, 1
- formaldehyde oxidation II (glutathione-dependent): 1, 1
- Geraniol degradation: 1, 1
- acetoin degradation: 1, 6
- Biosynthesis of unsaturated fatty acids: 1, 1
- L-valine degradation I: 1, 1
- Caprolactam degradation: 1, 2
- Styrene degradation: 1, 1
- trehalose biosynthesis I: 1, 2
- Flavonoid biosynthesis: 1, 1
- superpathway of histidine, purine, and pyrimidine biosynthesis: 1, 1
- 9-decynoate biosynthesis: 1, 3
- muropeptide degradation: 1, 3
- pentose phosphate pathway (oxidative branch) I: 1, 1
- Sphingolipid metabolism: 1, 1
- thiamine diphosphate biosynthesis I (E. coli): 1, 1
- thiazole biosynthesis II (aerobic bacteria): 1, 1
- cytidylyl molybdenum cofactor biosynthesis: 1, 1
- prenylated FMNH2 biosynthesis: 1, 1
- biotin biosynthesis II: 1, 1
- guanylyl molybdenum cofactor biosynthesis: 1, 1
- pyruvate fermentation to acetate and lactate I: 1, 4
- ethylmalonyl-CoA pathway: 1, 1
- methylerythritol phosphate pathway I: 1, 1
- lipoate biosynthesis and incorporation III (Bacillus): 1, 1
- glycogen degradation I: 1, 1
- mycobacterial sulfolipid biosynthesis: 1, 2
- Lysine degradation: 1, 0
- L-lysine degradation VII: 1, 0
- superpathway of (Kdo)2-lipid A biosynthesis: 1, 0
- pyridoxal 5'-phosphate biosynthesis II: 1, 0
- superpathway of pentose and pentitol degradation: 1, 0

Biomass reaction biomass: 0.00280616 Mn2+ + 0.0250106 core oligosaccharide lipid A + 0.00280616 Ca2+ + 0.0311453 Stearoylcardiolipin (B. subtilis) + 0.00280616 Calomide + 0.00280616 Tetrahydrofolate + 0.00280616 Ubiquinone-8 + 0.00280616 Heme + 0.00280616 Fe2+ + 0.0250106 Peptidoglycan polymer (n subunits) + 0.00280616 Menaquinone 8 + 0.00280616 Riboflavin + 0.00280616 NAD + 0.00280616 Siroheme + 40.1102 ATP + 0.219088 L-Glutamate + 0.0908319 UTP + 0.00280616 FMN + 0.00280616 Spermidine + 0.00280616 CoA + 0.0311453 phosphatidylethanolamine dioctadecanoyl + 0.0311453 Phosphatidylglycerol dioctadecanoyl + 0.00280616 Sulfate + 0.427934 L-Alanine + DNA replication + 0.00280616 Zn2+ + 0.211073 L-Threonine + 0.00280616 10-Formyltetrahydrofolate + 0.00280616 Pyridoxal phosphate + 0.00280616 BIOT + 0.00280616 ACP + 0.246697 L-Arginine + 0.00280616 S-Adenosyl-L-methionine + 0.0157642 TTP + Protein biosynthesis + 0.135407 GTP + 0.375389 L-Leucine + 0.00280616 GSH + 0.00280616 Co2+ + 0.00280616 Cu2+ + 0.200831 L-Aspartate + 0.184355 L-Proline + 0.0841036 CTP + 0.00280616 2-Demethylmenaquinone 8 + 0.241799 L-Isoleucine + 0.219088 L-Glutamine + 0.00280616 NADP + 0.00280616 5-Methyltetrahydrofolate + 0.50987 Glycine + 0.154519 L-Phenylalanine + RNA transcription + 0.00280616 Putrescine + 0.0162769 dCTP + 0.200831 L-Asparagine + 0.127801 L-Methionine + 0.00280616 UDP-N-acetylglucosamine + 0.0157642 dATP + 0.00280616 Cl- + 0.352233 L-Valine + 0.0250106 Bactoprenyl diphosphate + 0.120677 L-Tyrosine + 0.0472019 L-Tryptophan + 0.0162769 dGTP + 0.00280616 fe3 + 0.0761465 L-Cysteine + 0.00280616 TPP + 0.0792636 L-Histidine + 35.5403 H2O + 0.00280616 FAD + 0.179456 L-Serine + 0.00280616 K+ + 0.285438 L-Lysine + 0.00280616 Mg => Biomass + 0.00280616 apo-ACP + 40 ADP + 40 H+ + 0.4846 PPi + 39.9972 Phosphate + 0.00280616 Dimethylbenzimidazole + 0.0250106 Peptidoglycan polymer (n-1 subunits) + 0.00280616 Cobinamide